KBase model GCF_000829315.1: Histidine metabolism
Organism: Wolbachia endosymbiont of Cimex lectularius
4 reactions.
The model file names no subsystems; reactions are grouped by the subsystem or pathway that their identifiers have in BiGG, VMH, KEGG or MetaCyc, so a group may be only a fragment of its pathway.

1. 4,5-Dihydro-4-oxo-5-imidazolepropanoate hydro-lyase (rxn02085_c0), EC 4.2.1.49
   H+ + 4-Imidazolone-5-propanoate => H2O + Urocanate  (cytosol)

2. L-histidine ammonia-lyase (urocanate-forming) (rxn00867_c0), EC 4.3.1.3
   NH3 + Urocanate => L-Histidine  (cytosol)

3. N-carbamyl-L-glutamate amidohydrolase (rxn00188_c0), EC 3.5.1.87
   CO2 + NH3 + L-Glutamate => H2O + 2 H+ + N-Carbamyl-L-glutamate  (cytosol)

4. rxn03329 (rxn03329_c0)
   H+ + N-Carbamyl-L-glutamate => H2O + Hydantoin-propionate  (cytosol)